Nitrogen cycle - Paenibacillus albus
KEGG pathway palb01310
Organism: Paenibacillus albus (Prokaryotes > Bacteria > Bacilli > Paenibacillus)
The steps and any description are KEGG's general ones. This genome's genes are matched to them by orthology.
Class: Pathway map

Assimilatory nitrate reduction, nitrate => ammonia (module M00531, complete in this genome)
1. Nitrate => Nitrite. Nitrite + Acceptor + H2O <=> Nitrate + Reduced acceptor (R00798, EC 1.7.99.-). Catalysed by assimilatory nitrate reductase catalytic subunit: EJC50_17220.
2. Nitrite => Ammonia. Ammonia + 2 H2O + 6 Oxidized ferredoxin <=> Nitrite + 6 Reduced ferredoxin + 6 H+ (R00790, EC 1.7.7.1). Catalysed by ferredoxin-nitrite reductase: EJC50_01410. Alternatively: Ammonia + 3 NAD+ + 2 H2O <=> Nitrite + 3 NADH + 3 H+ (R00787, EC 1.7.1.4). Catalysed by nitrite reductase [NAD(P)H] small subunit: nirD (EJC50_17240); nitrite reductase [NAD(P)H] large subunit: EJC50_17235. Alternatively: Ammonia + 3 NADP+ + 2 H2O <=> Nitrite + 3 NADPH + 3 H+ (R00789, EC 1.7.1.4). Catalysed by nitrite reductase [NAD(P)H] small subunit: nirD; nitrite reductase [NAD(P)H] large subunit: EJC50_17235.

Modules complete in this genome
  Assimilatory nitrate reduction, nitrate => ammonia (M00531)
